Metabolic pathways - Pectobacterium aquaticum (part 4 of 9)
KEGG pathway paqu01100
Organism: Pectobacterium aquaticum (Prokaryotes > Bacteria > Enterobacteria > Pectobacterium)
The steps and any description are KEGG's general ones. This genome's genes are matched to them by orthology.

## Tryptophan biosynthesis, chorismate => tryptophan (module M00023, complete in this genome)
(1) Chorismate <=> Anthranilate. Chorismate + Ammonia <=> Anthranilate + Pyruvate + H2O (R00985, EC 4.1.3.27). Catalysed by anthranilate synthase component I: DMB82_0010965; anthranilate synthase component II: DMB82_0010970. Alternatively: Chorismate + L-Glutamine <=> Anthranilate + Pyruvate + L-Glutamate (R00986, EC 4.1.3.27). Catalysed by anthranilate synthase component I: DMB82_0010965; anthranilate synthase component II: DMB82_0010970.
(2) Anthranilate <=> N-(5-Phospho-D-ribosyl)anthranilate. N-(5-Phospho-D-ribosyl)anthranilate + Diphosphate <=> Anthranilate + 5-Phospho-alpha-D-ribose 1-diphosphate (R01073, EC 2.4.2.18). Catalysed by anthranilate phosphoribosyltransferase: trpD (DMB82_0010975).
(3) N-(5-Phospho-D-ribosyl)anthranilate <=> 1-(2-Carboxyphenylamino)-1-deoxy-D-ribulose 5-phosphate (R03509, EC 5.3.1.24). Catalysed by indole-3-glycerol phosphate synthase / phosphoribosylanthranilate isomerase: trpCF (DMB82_0010980).
(4) 1-(2-Carboxyphenylamino)-1-deoxy-D-ribulose 5-phosphate <=> Indoleglycerol phosphate. 1-(2-Carboxyphenylamino)-1-deoxy-D-ribulose 5-phosphate <=> Indoleglycerol phosphate + CO2 + H2O (R03508, EC 4.1.1.48). Catalysed by indole-3-glycerol phosphate synthase / phosphoribosylanthranilate isomerase: trpCF.
(5) Indoleglycerol phosphate <=> L-Tryptophan. L-Serine + Indoleglycerol phosphate <=> L-Tryptophan + D-Glyceraldehyde 3-phosphate + H2O (R02722, EC 4.2.1.20). Catalysed by tryptophan synthase alpha chain: trpA (DMB82_0010990); tryptophan synthase beta chain: trpB (DMB82_0010985).

## De novo pyrimidine biosynthesis, glutamine (+ PRPP) => UMP (module M00051, complete in this genome)
(1) L-Glutamine <=> Carbamoyl phosphate. 2 ATP + L-Glutamine + HCO3- + H2O <=> 2 ADP + Orthophosphate + L-Glutamate + Carbamoyl phosphate (R00575, EC 6.3.5.5). Catalysed by carbamoyl-phosphate synthase large subunit: carB (DMB82_0017410); carbamoyl-phosphate synthase small subunit: carA (DMB82_0017415).
(2) Carbamoyl phosphate <=> N-Carbamoyl-L-aspartate. Carbamoyl phosphate + L-Aspartate <=> Orthophosphate + N-Carbamoyl-L-aspartate (R01397, EC 2.1.3.2). Catalysed by aspartate carbamoyltransferase catalytic subunit: pyrB (DMB82_0001830); aspartate carbamoyltransferase regulatory subunit: pyrI (DMB82_0001825).
(3) N-Carbamoyl-L-aspartate <=> (S)-Dihydroorotate. (S)-Dihydroorotate + H2O <=> N-Carbamoyl-L-aspartate (R01993, EC 3.5.2.3). Catalysed by dihydroorotase: pyrC (DMB82_0012140).
(4) (S)-Dihydroorotate <=> Orotate. (S)-Dihydroorotate + Quinone <=> Orotate + Hydroquinone (R01868, EC 1.3.5.2). Catalysed by dihydroorotate dehydrogenase: pyrD (DMB82_0009210).
(5) Orotate + 5-Phospho-alpha-D-ribose 1-diphosphate <=> Orotidine 5'-phosphate. Orotidine 5'-phosphate + Diphosphate <=> Orotate + 5-Phospho-alpha-D-ribose 1-diphosphate (R01870, EC 2.4.2.10). Catalysed by orotate phosphoribosyltransferase: pyrE (DMB82_0019680).
(6) Orotidine 5'-phosphate <=> UMP. Orotidine 5'-phosphate <=> UMP + CO2 (R00965, EC 4.1.1.23). Catalysed by orotidine-5'-phosphate decarboxylase: pyrF (DMB82_0009790).

## Glyoxylate cycle (module M00012, complete in this genome)
(1) Acetyl-CoA + Oxaloacetate <=> Citrate. Reaction R00351 (DMB82_0014270), as in step 1 of module M00009.
(2) Citrate <=> cis-Aconitate. Reaction R01325 (acnB, acnA), as in step 2 of module M00009.
(3) cis-Aconitate <=> Isocitrate. Reaction R01900 (acnB, acnA), as in step 2 of module M00009.
(4) Isocitrate <=> Glyoxylate. Isocitrate <=> Succinate + Glyoxylate (R00479, EC 4.1.3.1). Catalysed by isocitrate/methylisocitrate lyase: aceA (DMB82_0018070).
(5) Acetyl-CoA + Glyoxylate <=> (S)-Malate. (S)-Malate + CoA <=> Acetyl-CoA + H2O + Glyoxylate (R00472, EC 2.3.3.9). Catalysed by malate synthase: aceB (DMB82_0018075).
(6) (S)-Malate <=> Oxaloacetate. Reaction R00342 (mdh), as in step 10 of module M00009.

## Pyrimidine deoxyribonucleotide biosynthesis, UDP => dTTP (module M00938, complete in this genome)
(1) UDP <=> dUDP. Reaction R02018 (nrdE, nrdA, nrdF, nrdB), as in step 7 of module M00053.
(2) dUDP <=> dUTP. Reaction R02331 (ndk), as in step 8 of module M00053.
(3) dUTP <=> dUMP. dUTP + H2O <=> dUMP + Diphosphate (R02100, EC 3.6.1.23). Catalysed by dUTP diphosphatase: dut (DMB82_0019670).
(4) dUMP <=> dTMP. dUMP + 5,10-Methylenetetrahydrofolate <=> Dihydrofolate + dTMP (R02101, EC 2.1.1.45). Catalysed by thymidylate synthase: thyA (DMB82_0015920).
(5) dTMP <=> dTDP. ATP + dTMP <=> ADP + dTDP (R02094, EC 2.7.4.9). Catalysed by dTMP kinase: tmk (DMB82_0012065).
(6) dTDP <=> dTTP. ATP + dTDP <=> ADP + dTTP (R02093, EC 2.7.4.6). Catalysed by nucleoside-diphosphate kinase: ndk.

## Ornithine biosynthesis, glutamate => ornithine (module M00028, complete in this genome)
(1) L-Glutamate <=> N-Acetyl-L-glutamate. Acetyl-CoA + L-Glutamate <=> CoA + N-Acetyl-L-glutamate (R00259, EC 2.3.1.1). Catalysed by amino-acid N-acetyltransferase: argA (DMB82_0015865).
(2) N-Acetyl-L-glutamate <=> N-Acetyl-L-glutamate 5-phosphate. ATP + N-Acetyl-L-glutamate <=> ADP + N-Acetyl-L-glutamate 5-phosphate (R02649, EC 2.7.2.8). Catalysed by acetylglutamate kinase: argB (DMB82_0019415).
(3) N-Acetyl-L-glutamate 5-phosphate <=> N-Acetyl-L-glutamate 5-semialdehyde. N-Acetyl-L-glutamate 5-semialdehyde + Orthophosphate + NADP+ <=> N-Acetyl-L-glutamate 5-phosphate + NADPH + H+ (R03443, EC 1.2.1.38). Catalysed by N-acetyl-gamma-glutamyl-phosphate reductase: argC (DMB82_0019420).
(4) N-Acetyl-L-glutamate 5-semialdehyde <=> N-Acetylornithine. N-Acetylornithine + 2-Oxoglutarate <=> N-Acetyl-L-glutamate 5-semialdehyde + L-Glutamate (R02283, EC 2.6.1.11). Catalysed by acetylornithine/N-succinyldiaminopimelate aminotransferase: DMB82_0018545.
(5) N-Acetylornithine <=> L-Ornithine. N-Acetylornithine + H2O <=> Acetate + L-Ornithine (R00669, EC 3.5.1.16). Catalysed by acetylornithine deacetylase: argE (DMB82_0019425).

## Guanine ribonucleotide biosynthesis, IMP => GDP,GTP (module M00050, complete in this genome)
(1) IMP <=> Xanthosine 5'-phosphate. IMP + NAD+ + H2O <=> Xanthosine 5'-phosphate + NADH + H+ (R01130, EC 1.1.1.205). Catalysed by IMP dehydrogenase: guaB (DMB82_0006260).
(2) Xanthosine 5'-phosphate <=> GMP. ATP + Xanthosine 5'-phosphate + Ammonia <=> AMP + Diphosphate + GMP (R01230, EC 6.3.5.2). Catalysed by GMP synthase (glutamine-hydrolysing): guaA (DMB82_0006265), DMB82_0007545. Alternatively: ATP + Xanthosine 5'-phosphate + L-Glutamine + H2O <=> AMP + Diphosphate + GMP + L-Glutamate (R01231, EC 6.3.5.2). Catalysed by GMP synthase (glutamine-hydrolysing): guaA, DMB82_0007545.
(3) GMP <=> GDP. ATP + GMP <=> ADP + GDP (R00332, EC 2.7.4.8). Catalysed by guanylate kinase: gmk (DMB82_0020160).
(4) GDP <=> GTP. ATP + GDP <=> ADP + GTP (R00330, EC 2.7.4.6). Catalysed by nucleoside-diphosphate kinase: ndk.

## Pyrimidine ribonucleotide biosynthesis, UMP => UDP/UTP,CDP/CTP (module M00052, complete in this genome)
(1) UMP <=> UDP. ATP + UMP <=> ADP + UDP (R00158, EC 2.7.4.22). Catalysed by uridylate kinase: pyrH (DMB82_0015730).
(2) UDP <=> UTP. ATP + UDP <=> ADP + UTP (R00156, EC 2.7.4.6). Catalysed by nucleoside-diphosphate kinase: ndk.
(3) UTP <=> CTP. ATP + UTP + Ammonia <=> ADP + Orthophosphate + CTP (R00571, EC 6.3.4.2). Catalysed by CTP synthase: pyrG (DMB82_0004500). Alternatively: ATP + UTP + L-Glutamine + H2O <=> ADP + Orthophosphate + CTP + L-Glutamate (R00573, EC 6.3.4.2). Catalysed by CTP synthase: pyrG.
(4) CTP <=> CDP. ATP + CDP <=> ADP + CTP (R00570, EC 2.7.4.6). Catalysed by nucleoside-diphosphate kinase: ndk.

## Glucuronate degradation, glucuronate => pyruvate + glyceraldehyde-3P (module M00061, complete in this genome)
(1) D-Glucuronate <=> D-Fructuronate (R01482, EC 5.3.1.12). Catalysed by glucuronate isomerase: uxaC (DMB82_0003045).
(2) D-Fructuronate <=> D-Mannonate. D-Mannonate + NAD+ <=> D-Fructuronate + NADH + H+ (R02454, EC 1.1.1.57). Catalysed by fructuronate reductase: DMB82_0004160, DMB82_0016145.
(3) D-Mannonate <=> 2-Dehydro-3-deoxy-D-gluconate. D-Mannonate <=> 2-Dehydro-3-deoxy-D-gluconate + H2O (R05606, EC 4.2.1.8). Catalysed by mannonate dehydratase: uxuA (DMB82_0015360); mannonate dehydratase: DMB82_0016160, DMB82_0019435.
(4) 2-Dehydro-3-deoxy-D-gluconate <=> 2-Dehydro-3-deoxy-6-phospho-D-gluconate. ATP + 2-Dehydro-3-deoxy-D-gluconate <=> ADP + 2-Dehydro-3-deoxy-6-phospho-D-gluconate (R01541, EC 2.7.1.45). Catalysed by 2-dehydro-3-deoxygluconokinase: DMB82_0000370.
(5) 2-Dehydro-3-deoxy-6-phospho-D-gluconate <=> Pyruvate + D-Glyceraldehyde 3-phosphate. 2-Dehydro-3-deoxy-6-phospho-D-gluconate <=> D-Glyceraldehyde 3-phosphate + Pyruvate (R05605, EC 4.1.2.14). Catalysed by 2-dehydro-3-deoxyphosphogluconate aldolase / (4S)-4-hydroxy-2-oxoglutarate aldolase: DMB82_0011775.

## ADP-LDmanHep biosynthesis, sedoheptulose-7P => ADP-LDmanHep (module M00064, complete in this genome)
(1) Sedoheptulose 7-phosphate <=> D-glycero-beta-D-manno-Heptose 7-phosphate (R05645, EC 5.3.1.28). Catalysed by D-sedoheptulose 7-phosphate isomerase: lpcA (DMB82_0004920).
(2) D-glycero-beta-D-manno-Heptose 7-phosphate <=> D-glycero-beta-D-manno-Heptose 1,7-bisphosphate. ATP + D-glycero-beta-D-manno-Heptose 7-phosphate <=> ADP + D-glycero-beta-D-manno-Heptose 1,7-bisphosphate (R05646, EC 2.7.1.167). Catalysed by D-beta-D-heptose 7-phosphate kinase / D-beta-D-heptose 1-phosphate adenosyltransferase: hldE (DMB82_0004420).
(3) D-glycero-beta-D-manno-Heptose 1,7-bisphosphate <=> D-glycero-beta-D-manno-Heptose 1-phosphate. D-glycero-beta-D-manno-Heptose 1,7-bisphosphate + H2O <=> D-glycero-beta-D-manno-Heptose 1-phosphate + Orthophosphate (R05647, EC 3.1.3.82). Catalysed by D-glycero-D-manno-heptose 1,7-bisphosphate phosphatase: gmhB (DMB82_0004690).
(4) D-glycero-beta-D-manno-Heptose 1-phosphate <=> ADP-D-glycero-beta-D-manno-heptose. ATP + D-glycero-beta-D-manno-Heptose 1-phosphate <=> Diphosphate + ADP-D-glycero-beta-D-manno-heptose (R05644, EC 2.7.7.70). Catalysed by D-beta-D-heptose 7-phosphate kinase / D-beta-D-heptose 1-phosphate adenosyltransferase: hldE.
(5) ADP-D-glycero-beta-D-manno-heptose <=> ADP-L-glycero-beta-D-manno-heptose (R05176, EC 5.1.3.20). Catalysed by ADP-L-glycero-D-manno-heptose 6-epimerase: rfaD (DMB82_0019545).

## NAD biosynthesis, aspartate => quinolinate => NAD (module M00115, complete in this genome)
(1) L-Aspartate <=> Iminoaspartate. L-Aspartate + Oxygen <=> Iminoaspartate + Hydrogen peroxide (R00481, EC 1.4.3.16). Catalysed by L-aspartate oxidase: nadB (DMB82_0005875).
(2) Iminoaspartate <=> Quinolinate. Quinolinate + 2 H2O + Orthophosphate <=> Iminoaspartate + Glycerone phosphate (R04292, EC 2.5.1.72). Catalysed by quinolinate synthase: nadA (DMB82_0014145).
(3) Quinolinate <=> Nicotinate D-ribonucleotide. Nicotinate D-ribonucleotide + Diphosphate + CO2 <=> Quinolinate + 5-Phospho-alpha-D-ribose 1-diphosphate (R03348, EC 2.4.2.19). Catalysed by nicotinate-nucleotide pyrophosphorylase (carboxylating): nadC (DMB82_0017075).
(4) Nicotinate D-ribonucleotide <=> Deamino-NAD+. ATP + Nicotinate D-ribonucleotide <=> Diphosphate + Deamino-NAD+ (R03005, EC 2.7.7.1, 2.7.7.18). Catalysed by nicotinate-nucleotide adenylyltransferase: nadD (DMB82_0014570); HTH-type transcriptional regulator, transcriptional repressor of NAD biosynthesis genes: nadR (DMB82_0002720).
(5) Deamino-NAD+ <=> NAD+. ATP + Deamino-NAD+ + Ammonia <=> AMP + Diphosphate + NAD+ (R00189, EC 6.3.1.5). Catalysed by NAD+ synthase: nadE (DMB82_0011515).

## Pantothenate biosynthesis, valine/L-aspartate => pantothenate (module M00119, complete in this genome)
(1) L-Valine <=> 3-Methyl-2-oxobutanoic acid. Reaction R01214 (DMB82_0019325, DMB82_0020215), as in step 5 of module M00019.
(2) 3-Methyl-2-oxobutanoic acid <=> 2-Dehydropantoate. 5,10-Methylenetetrahydrofolate + 3-Methyl-2-oxobutanoic acid + H2O <=> Tetrahydrofolate + 2-Dehydropantoate (R01226, EC 2.1.2.11). Catalysed by 3-methyl-2-oxobutanoate hydroxymethyltransferase: panB (DMB82_0005685).
(3) 2-Dehydropantoate <=> (R)-Pantoate. (R)-Pantoate + NADP+ <=> 2-Dehydropantoate + NADPH + H+ (R02472, EC 1.1.1.169). Catalysed by 2-dehydropantoate 2-reductase: panE (DMB82_0015180).
(4) New starting compound: L-Aspartate <=> beta-Alanine. L-Aspartate <=> beta-Alanine + CO2 (R00489, EC 4.1.1.11). Catalysed by aspartate 1-decarboxylase: panD (DMB82_0005675).
(5) (R)-Pantoate + beta-Alanine <=> Pantothenate. ATP + (R)-Pantoate + beta-Alanine <=> AMP + Diphosphate + Pantothenate (R02473, EC 6.3.2.1). Catalysed by pantoate--beta-alanine ligase: panC (DMB82_0005680).

## Coenzyme A biosynthesis, pantothenate => CoA (module M00120, complete in this genome)
(1) Pantothenate <=> D-4'-Phosphopantothenate. ATP + Pantothenate <=> ADP + D-4'-Phosphopantothenate (R03018, EC 2.7.1.33). Catalysed by type I pantothenate kinase: coaA (DMB82_0000930).
(2) D-4'-Phosphopantothenate <=> (R)-4'-Phosphopantothenoyl-L-cysteine. CTP + D-4'-Phosphopantothenate + L-Cysteine <=> CMP + Diphosphate + (R)-4'-Phosphopantothenoyl-L-cysteine (R04231, EC 6.3.2.5). Catalysed by phosphopantothenoylcysteine decarboxylase / phosphopantothenate---cysteine ligase: coaBC (DMB82_0019665).
(3) (R)-4'-Phosphopantothenoyl-L-cysteine <=> Pantetheine 4'-phosphate. (R)-4'-Phosphopantothenoyl-L-cysteine <=> Pantetheine 4'-phosphate + CO2 (R03269, EC 4.1.1.36). Catalysed by phosphopantothenoylcysteine decarboxylase / phosphopantothenate---cysteine ligase: coaBC.
(4) Pantetheine 4'-phosphate <=> Dephospho-CoA. ATP + Pantetheine 4'-phosphate <=> Diphosphate + Dephospho-CoA (R03035, EC 2.7.7.3). Catalysed by pantetheine-phosphate adenylyltransferase: coaD (DMB82_0019630).
(5) Dephospho-CoA <=> CoA. ATP + Dephospho-CoA <=> ADP + CoA (R00130, EC 2.7.1.24). Catalysed by dephospho-CoA kinase: coaE (DMB82_0017100).

## Biotin biosynthesis, pimeloyl-ACP/CoA => biotin (module M00123, complete in this genome)
(1) Pimeloyl-[acyl-carrier protein] <=> 8-Amino-7-oxononanoate. Pimeloyl-[acyl-carrier protein] + L-Alanine <=> 8-Amino-7-oxononanoate + Acyl-carrier protein + CO2 (R10124, EC 2.3.1.47). Catalysed by 8-amino-7-oxononanoate synthase: bioF (DMB82_0012715).
(2) New starting compound: Pimeloyl-CoA <=> 8-Amino-7-oxononanoate. Pimeloyl-CoA + L-Alanine <=> 8-Amino-7-oxononanoate + CoA + CO2 (R03210, EC 2.3.1.47). Catalysed by 8-amino-7-oxononanoate synthase: bioF.
(3) 8-Amino-7-oxononanoate <=> 7,8-Diaminononanoate. S-Adenosyl-L-methionine + 8-Amino-7-oxononanoate <=> S-Adenosyl-4-methylthio-2-oxobutanoate + 7,8-Diaminononanoate (R03231, EC 2.6.1.62). Catalysed by adenosylmethionine---8-amino-7-oxononanoate aminotransferase: bioA (DMB82_0012725).
(4) 7,8-Diaminononanoate <=> Dethiobiotin. ATP + 7,8-Diaminononanoate + CO2 <=> ADP + Orthophosphate + Dethiobiotin (R03182, EC 6.3.3.3). Catalysed by dethiobiotin synthetase: bioD (DMB82_0010785), bioD (DMB82_0012705).
(5) Dethiobiotin <=> Biotin. Dethiobiotin + Sulfur donor + 2 S-Adenosyl-L-methionine + 2 e- + 2 H+ <=> Biotin + 2 L-Methionine + 2 5'-Deoxyadenosine (R01078, EC 2.8.1.6). Catalysed by biotin synthase: bioB (DMB82_0012720).

## Galactonate degradation, De Ley-Doudoroff pathway, galactonate => glycerate-3P (module M00552, complete in this genome)
(1) D-Galactonate <=> 2-Dehydro-3-deoxy-D-galactonate. D-Galactonate <=> 2-Dehydro-3-deoxy-D-galactonate + H2O (R03033, EC 4.2.1.6). Catalysed by galactonate dehydratase: dgoD (DMB82_0000155).
(2) 2-Dehydro-3-deoxy-D-galactonate <=> 2-Dehydro-3-deoxy-6-phospho-D-galactonate. ATP + 2-Dehydro-3-deoxy-D-galactonate <=> ADP + 2-Dehydro-3-deoxy-6-phospho-D-galactonate (R03387, EC 2.7.1.58). Catalysed by 2-dehydro-3-deoxygalactonokinase: DMB82_0000145.
(3) 2-Dehydro-3-deoxy-6-phospho-D-galactonate <=> D-Glyceraldehyde 3-phosphate. 2-Dehydro-3-deoxy-6-phospho-D-galactonate <=> Pyruvate + D-Glyceraldehyde 3-phosphate (R01064, EC 4.1.2.21). Catalysed by 2-dehydro-3-deoxyphosphogalactonate aldolase: DMB82_0000150.
(4) D-Glyceraldehyde 3-phosphate <=> 3-Phospho-D-glyceroyl phosphate. Reaction R01061 (gapA), as in step 6 of module M00001.
(5) 3-Phospho-D-glyceroyl phosphate <=> 3-Phospho-D-glycerate. Reaction R01512 (pgk), as in step 7 of module M00001.

## Dissimilatory nitrate reduction, nitrate => ammonia (module M00530, complete in this genome)
(1) Nitrate <=> Nitrite. Nitrite + Acceptor + H2O <=> Nitrate + Reduced acceptor (R00798, EC 1.7.99.-). Catalysed by nitrate reductase / nitrite oxidoreductase, alpha subunit: DMB82_0010075; nitrate reductase / nitrite oxidoreductase, beta subunit: narH (DMB82_0010080); assimilatory nitrate reductase catalytic subunit: DMB82_0007645; nitrate reductase gamma subunit: narI (DMB82_0010090); nitrate reductase (cytochrome): napA (DMB82_0009580); nitrate reductase (cytochrome), electron transfer subunit: napB (DMB82_0009565). Alternatively: Nitrate + Hydroquinone <=> Nitrite + Quinone + H2O (R09497, EC 1.7.5.1). Catalysed by nitrate reductase / nitrite oxidoreductase, alpha subunit: DMB82_0010075; nitrate reductase / nitrite oxidoreductase, beta subunit: narH; nitrate reductase gamma subunit: narI. Alternatively: 2 Ferrocytochrome + Nitrate <=> 2 Ferricytochrome + Nitrite + H2O (R03071, EC 1.9.6.1). Catalysed by nitrate reductase (cytochrome): napA.
(2) Nitrite <=> Ammonia. Ammonia + 3 NAD+ + 2 H2O <=> Nitrite + 3 NADH + 3 H+ (R00787, EC 1.7.1.15, 1.7.1.4). Catalysed by nitrite reductase [NAD(P)H]: nirB (DMB82_0007640); nitrite reductase (NADH) large subunit: nirB (DMB82_0018615); nitrite reductase (NADH) small subunit: nirD (DMB82_0018620). Alternatively: Ammonia + 2 H2O + 6 Ferricytochrome c <=> Nitrite + 6 Ferrocytochrome c + 6 H+ (R05712, EC 1.7.2.2). Catalysed by nitrite reductase (cytochrome c-552): nrfA (DMB82_0009480).

## Galacturonate degradation, bacteria, galacturonate => pyruvate + glyceraldehyde-3P (module M00631, complete in this genome)
(1) D-Galacturonate <=> D-Tagaturonate (R01983, EC 5.3.1.12). Catalysed by glucuronate isomerase: uxaC.
(2) D-Tagaturonate <=> D-Altronate. D-Altronate + NAD+ <=> D-Tagaturonate + NADH + H+ (R02555, EC 1.1.1.58). Catalysed by tagaturonate reductase: DMB82_0000295, DMB82_0003050.
(3) D-Altronate <=> 2-Dehydro-3-deoxy-D-gluconate. D-Altronate <=> 2-Dehydro-3-deoxy-D-gluconate + H2O (R01540, EC 4.2.1.7). Catalysed by altronate hydrolase: DMB82_0003055.
(4) 2-Dehydro-3-deoxy-D-gluconate <=> 2-Dehydro-3-deoxy-6-phospho-D-gluconate. Reaction R01541 (DMB82_0000370), as in step 4 of module M00061.
(5) 2-Dehydro-3-deoxy-6-phospho-D-gluconate <=> Pyruvate + D-Glyceraldehyde 3-phosphate. Reaction R05605 (DMB82_0011775), as in step 5 of module M00061.

## Molybdenum cofactor biosynthesis, GTP => molybdenum cofactor (module M00880, complete in this genome)
(1) GTP <=> (8S)-3',8-Cyclo-7,8-dihydroguanosine 5'-triphosphate. GTP + S-Adenosyl-L-methionine + Reduced acceptor <=> (8S)-3',8-Cyclo-7,8-dihydroguanosine 5'-triphosphate + 5'-Deoxyadenosine + L-Methionine + Acceptor (R09394, EC 4.1.99.22). Catalysed by GTP 3',8-cyclase: moaA (DMB82_0012685).
(2) (8S)-3',8-Cyclo-7,8-dihydroguanosine 5'-triphosphate <=> Precursor Z. (8S)-3',8-Cyclo-7,8-dihydroguanosine 5'-triphosphate + H2O <=> Precursor Z + Diphosphate (R11372, EC 4.6.1.17). Catalysed by cyclic pyranopterin monophosphate synthase: moaC (DMB82_0012675).
(3) Precursor Z <=> Molybdopterin. Precursor Z + 2 Thiocarboxy-[sulfur-carrier protein] <=> Molybdopterin + 2 Sulfur-carrier protein (R09395, EC 2.8.1.12). Catalysed by molybdopterin synthase catalytic subunit: moaE (DMB82_0012665).
(4) Molybdopterin <=> Adenylated molybdopterin. ATP + Molybdopterin <=> Diphosphate + Adenylated molybdopterin (R09726, EC 2.7.7.75). Catalysed by molybdopterin adenylyltransferase: moaB (DMB82_0012680); molybdopterin adenylyltransferase: mog (DMB82_0017485).
(5) Adenylated molybdopterin <=> Molybdoenzyme molybdenum cofactor. Adenylated molybdopterin + Molybdate <=> Molybdoenzyme molybdenum cofactor + AMP + H2O (R09735, EC 2.10.1.1). Catalysed by molybdopterin molybdotransferase: moeA (DMB82_0012775).

## Adenine ribonucleotide biosynthesis, IMP => ADP,ATP (module M00049, complete in this genome)
(1) IMP <=> N6-(1,2-Dicarboxyethyl)-AMP. GTP + IMP + L-Aspartate <=> GDP + Orthophosphate + N6-(1,2-Dicarboxyethyl)-AMP (R01135, EC 6.3.4.4). Catalysed by adenylosuccinate synthase: DMB82_0017760.
(2) N6-(1,2-Dicarboxyethyl)-AMP <=> AMP. N6-(1,2-Dicarboxyethyl)-AMP <=> Fumarate + AMP (R01083, EC 4.3.2.2). Catalysed by adenylosuccinate lyase: purB.
(3) AMP <=> ADP. ATP + AMP <=> 2 ADP (R00127, EC 2.7.4.3). Catalysed by adenylate kinase: adk (DMB82_0014955).
(4) ADP <=> ATP. ATP + NDP <=> ADP + Nucleoside triphosphate (R00331, EC 2.7.4.6). Catalysed by nucleoside-diphosphate kinase: ndk.

## CMP-KDO biosynthesis, ribulose-5P => CMP-KDO (module M00063, complete in this genome)
(1) D-Ribulose 5-phosphate <=> D-Arabinose 5-phosphate. D-Arabinose 5-phosphate <=> D-Ribulose 5-phosphate (R01530, EC 5.3.1.13). Catalysed by arabinose-5-phosphate isomerase: kdsD (DMB82_0001400), DMB82_0013835.
(2) D-Arabinose 5-phosphate <=> 3-Deoxy-D-manno-octulosonate 8-phosphate. 3-Deoxy-D-manno-octulosonate 8-phosphate + Orthophosphate <=> Phosphoenolpyruvate + D-Arabinose 5-phosphate + H2O (R03254, EC 2.5.1.55). Catalysed by 2-dehydro-3-deoxyphosphooctonate aldolase (KDO 8-P synthase): kdsA (DMB82_0010475), kdsA (DMB82_0013830).
(3) 3-Deoxy-D-manno-octulosonate 8-phosphate <=> 3-Deoxy-D-manno-octulosonate. 3-Deoxy-D-manno-octulosonate 8-phosphate + H2O <=> 3-Deoxy-D-manno-octulosonate + Orthophosphate (R03350, EC 3.1.3.45). Catalysed by 3-deoxy-D-manno-octulosonate 8-phosphate phosphatase (KDO 8-P phosphatase): kdsC (DMB82_0001395), DMB82_0013825.
(4) 3-Deoxy-D-manno-octulosonate <=> CMP-3-deoxy-D-manno-octulosonate. CTP + 3-Deoxy-D-manno-octulosonate <=> Diphosphate + CMP-3-deoxy-D-manno-octulosonate (R03351, EC 2.7.7.38). Catalysed by 3-deoxy-manno-octulosonate cytidylyltransferase (CMP-KDO synthetase): kdsB (DMB82_0009130), kdsB (DMB82_0013800).

## Assimilatory sulfate reduction, sulfate => H2S (module M00176, complete in this genome)
(1) Sulfate <=> Adenylyl sulfate. ATP + Sulfate <=> Diphosphate + Adenylyl sulfate (R00529, EC 2.7.7.4). Catalysed by sulfate adenylyltransferase subunit 1: cysN (DMB82_0004595); sulfate adenylyltransferase subunit 2: cysD (DMB82_0004590).
(2) Adenylyl sulfate <=> 3'-Phosphoadenylyl sulfate. ATP + Adenylyl sulfate <=> ADP + 3'-Phosphoadenylyl sulfate (R00509, EC 2.7.1.25). Catalysed by adenylylsulfate kinase: cysC (DMB82_0004600).
(3) 3'-Phosphoadenylyl sulfate <=> Sulfite. Thioredoxin + 3'-Phosphoadenylyl sulfate <=> Thioredoxin disulfide + Sulfite + Adenosine 3',5'-bisphosphate (R02021, EC 1.8.4.8). Catalysed by phosphoadenosine phosphosulfate reductase: DMB82_0004580.
(4) Sulfite <=> Hydrogen sulfide. Hydrogen sulfide + 3 NADP+ + 3 H2O <=> Sulfite + 3 NADPH + 3 H+ (R00858, EC 1.8.1.2). Catalysed by sulfite reductase (NADPH) flavoprotein alpha-component: cysJ (DMB82_0004570); sulfite reductase (NADPH) hemoprotein beta-component: cysI (DMB82_0004575).

## Glycine cleavage system (module M00621, complete in this genome)
(1) Glycine + Lipoylprotein <=> [Protein]-S8-aminomethyldihydrolipoyllysine + CO2 (R03425, EC 1.4.4.2). Catalysed by glycine cleavage system P protein (glycine dehydrogenase): gcvP (DMB82_0003805).
(2) [Protein]-S8-aminomethyldihydrolipoyllysine + Tetrahydrofolate <=> Dihydrolipoylprotein + 5,10-Methylenetetrahydrofolate + Ammonia (R04125, EC 2.1.2.10). Catalysed by glycine cleavage system T protein (aminomethyltransferase): gcvT (DMB82_0003795).
(3) Dihydrolipoylprotein <=> Lipoylprotein. Dihydrolipoylprotein + NAD+ <=> Lipoylprotein + NADH + H+ (R03815, EC 1.8.1.4). Catalysed by dihydrolipoyl dehydrogenase: lpdA.
(4) From the substrate of step 2: Glycine + Tetrahydrofolate <=> Ammonia + 5,10-Methylenetetrahydrofolate. Glycine + Tetrahydrofolate + NAD+ <=> 5,10-Methylenetetrahydrofolate + Ammonia + CO2 + NADH + H+ (R01221, EC 1.4.1.27). Catalysed by glycine cleavage system P protein (glycine dehydrogenase): gcvP; dihydrolipoyl dehydrogenase: lpdA; glycine cleavage system T protein (aminomethyltransferase): gcvT; glycine cleavage system H protein: gcvH (DMB82_0003800).

## Galactose degradation, Leloir pathway, galactose => alpha-D-glucose-1P (module M00632, complete in this genome)
(1) D-Galactose <=> alpha-D-Galactose (R10619, EC 5.1.3.3). Catalysed by aldose 1-epimerase: galM (DMB82_0014095).
(2) alpha-D-Galactose <=> alpha-D-Galactose 1-phosphate. ATP + alpha-D-Galactose <=> ADP + alpha-D-Galactose 1-phosphate (R01092, EC 2.7.1.6). Catalysed by galactokinase: galK (DMB82_0006780).
(3) alpha-D-Galactose 1-phosphate + UDP-glucose <=> UDP-alpha-D-galactose + D-Glucose 1-phosphate. UDP-glucose + alpha-D-Galactose 1-phosphate <=> D-Glucose 1-phosphate + UDP-alpha-D-galactose (R00955, EC 2.7.7.12). Catalysed by UDPglucose--hexose-1-phosphate uridylyltransferase: galT (DMB82_0006775).
(4) UDP-alpha-D-galactose <=> UDP-glucose. UDP-glucose <=> UDP-alpha-D-galactose (R00291, EC 5.1.3.2). Catalysed by UDP-glucose 4-epimerase: galE (DMB82_0014090).

## Leucine biosynthesis, 2-oxoisovalerate => 2-oxoisocaproate (module M00432, complete in this genome)
(1) 3-Methyl-2-oxobutanoic acid + Acetyl-CoA <=> alpha-Isopropylmalate. alpha-Isopropylmalate + CoA <=> Acetyl-CoA + 3-Methyl-2-oxobutanoic acid + H2O (R01213, EC 2.3.3.13). Catalysed by 2-isopropylmalate synthase: leuA (DMB82_0001225), leuA (DMB82_0017240).
(2) alpha-Isopropylmalate => (2R,3S)-3-Isopropylmalate. alpha-Isopropylmalate <=> 2-Isopropylmaleate + H2O (R03968, EC 4.2.1.33). Catalysed by 3-isopropylmalate/(R)-2-methylmalate dehydratase large subunit: leuC (DMB82_0017250); 3-isopropylmalate/(R)-2-methylmalate dehydratase small subunit: leuD (DMB82_0017255). Then: (2R,3S)-3-Isopropylmalate <=> 2-Isopropylmaleate + H2O (R04001, EC 4.2.1.33). Catalysed by 3-isopropylmalate/(R)-2-methylmalate dehydratase large subunit: leuC; 3-isopropylmalate/(R)-2-methylmalate dehydratase small subunit: leuD.
(3) (2R,3S)-3-Isopropylmalate <=> 4-Methyl-2-oxopentanoate. (2R,3S)-3-Isopropylmalate + NAD+ <=> (2S)-2-Isopropyl-3-oxosuccinate + NADH + H+ (R04426, EC 1.1.1.85). Catalysed by 3-isopropylmalate dehydrogenase: leuB (DMB82_0017245). Then: 4-Methyl-2-oxopentanoate + CO2 <=> (2S)-2-Isopropyl-3-oxosuccinate (R01652). Non-enzymatic.

## Fatty acid biosynthesis, initiation (module M00082, complete in this genome)
(1) Acetyl-CoA <=> Malonyl-CoA. ATP + Acetyl-CoA + HCO3- <=> ADP + Orthophosphate + Malonyl-CoA (R00742, EC 6.4.1.2). Catalysed by acetyl-CoA carboxylase, biotin carboxylase subunit: accC (DMB82_0001235); acetyl-CoA carboxylase carboxyl transferase subunit alpha: accA (DMB82_0015660); acetyl-CoA carboxylase carboxyl transferase subunit beta: accD (DMB82_0007305); acetyl-CoA carboxylase biotin carboxyl carrier protein: accB (DMB82_0001240).
(2) Malonyl-CoA <=> Malonyl-[acyl-carrier protein]. Malonyl-CoA + Acyl-carrier protein <=> CoA + Malonyl-[acyl-carrier protein] (R01626, EC 2.3.1.39). Catalysed by [acyl-carrier-protein] S-malonyltransferase: fabD (DMB82_0012095).
(3) From the substrate of step 1: Acetyl-CoA <=> Acetyl-[acyl-carrier protein]. Reaction R01624. No gene is listed for this step.
(4) Acetyl-[acyl-carrier protein] + Malonyl-[acyl-carrier protein] <=> Acetoacetyl-[acp]. Reaction R04355 (fabB, fabF), as in step 1 of module M00083.
Alternative to steps 3-4: Acetyl-CoA + Malonyl-[acyl-carrier protein] <=> Acetoacetyl-[acp]. Acetyl-CoA + Malonyl-[acyl-carrier protein] <=> Acetoacetyl-[acp] + CoA + CO2 (R10707, EC 2.3.1.180). Catalysed by 3-oxoacyl-[acyl-carrier-protein] synthase III: DMB82_0012100.

## dTDP-L-Rha biosynthesis, Glc-1P => dTDP-L-Rha (module M00793, complete in this genome)
(1) D-Glucose 1-phosphate <=> dTDP-glucose. dTTP + D-Glucose 1-phosphate <=> Diphosphate + dTDP-glucose (R02328, EC 2.7.7.24). Catalysed by glucose-1-phosphate thymidylyltransferase: rfbA (DMB82_0013760).
(2) dTDP-glucose <=> dTDP-4-oxo-6-deoxy-D-glucose. dTDP-glucose <=> dTDP-4-oxo-6-deoxy-D-glucose + H2O (R06513, EC 4.2.1.46). Catalysed by dTDP-glucose 4,6-dehydratase: rffG (DMB82_0019230).
(3) dTDP-4-oxo-6-deoxy-D-glucose <=> dTDP-4-dehydro-beta-L-rhamnose (R06514, EC 5.1.3.13). Catalysed by dTDP-4-dehydrorhamnose 3,5-epimerase: rfbC (DMB82_0013765).
(4) dTDP-4-dehydro-beta-L-rhamnose <=> dTDP-L-rhamnose. dTDP-L-rhamnose + NADP+ <=> dTDP-4-dehydro-beta-L-rhamnose + NADPH + H+ (R02777, EC 1.1.1.133). Catalysed by dTDP-4-dehydrorhamnose reductase: rfbD (DMB82_0013770).

## Glycogen biosynthesis, glucose-1P => glycogen/starch (module M00854, complete in this genome)
(1) D-Glucose 1-phosphate <=> UDP-glucose. UTP + D-Glucose 1-phosphate <=> Diphosphate + UDP-glucose (R00289, EC 2.7.7.9). Catalysed by UTP--glucose-1-phosphate uridylyltransferase: galU (DMB82_0011095), DMB82_0013745.
(2) UDP-glucose <=> Amylose. Reaction R00292. No gene is listed for this step.
(3) From the substrate of step 1: D-Glucose 1-phosphate <=> ADP-glucose. ATP + D-Glucose 1-phosphate <=> Diphosphate + ADP-glucose (R00948, EC 2.7.7.27). Catalysed by glucose-1-phosphate adenylyltransferase: glgC (DMB82_0018955).
(4) ADP-glucose <=> Amylose. ADP-glucose + Amylose <=> ADP + Amylose (R02421, EC 2.4.1.21). Catalysed by starch synthase: glgA (DMB82_0018950).
(5) Amylose <=> Starch (R02110, EC 2.4.1.18). Catalysed by 1,4-alpha-glucan branching enzyme: glgB (DMB82_0018965).
